One subsystem of Model Exported from COBRA Toolbox (emilpaulitz/PCM), a genome-scale metabolic model of an organism or community that the file does not name: 9 reactions and 65 genes.

1. 1-deoxy-D-xylulose-5-phosphate_isomeroreductase, EC 1.1.1.267
   NADP+ + 2-C-Methyl-D-erythritol_4-phosphate <=> NADPH + H+, proton + 1-Deoxy-D-xylulose_5-phosphate  (chloroplast)
   Genes: LOC121981915 or LOC121985755 or LOC122010235 or LOC122016433

2. isopentenyl-diphosphate:ferredoxin oxidoreductase, EC 1.17.7.4
   2 H+, proton + 2 Reduced ferredoxin + [PR0101] 1-Hydroxy-2-methyl-2-butenyl_4-diphosphate => H2O, water + [PR0101] Isopentenyl_diphosphate + 2 Oxidized ferredoxin  (chloroplast)
   Genes: LOC121982087 or LOC121985963 or LOC122041736 or LOC122046262 or lcl_NC_055986.1_prot_XP_042403017.1_1

3. isopentenyl-diphosphate Delta3-Delta2-isomerase, EC 5.3.3.2
   [PR0101] Isopentenyl_diphosphate <=> Dimethylallyl_diphosphate  (chloroplast)
   Genes: lcl_NC_055988.1_prot_XP_042456863.1_1482 or lcl_NC_055989.1_prot_XP_042462088.1_1449 or lcl_NC_055992.1_prot_XP_042375600.1_696 or lcl_NC_055993.1_prot_XP_042381746.1_642

4. dimethylallyl diphosphate:ferredoxin oxidoreductase, EC 1.17.7.4
   2 H+, proton + 2 Reduced ferredoxin + [PR0101] 1-Hydroxy-2-methyl-2-butenyl_4-diphosphate => H2O, water + 2 Oxidized ferredoxin + Dimethylallyl_diphosphate  (chloroplast)
   Genes: LOC121982087 or LOC121985963 or LOC122041736 or LOC122046262 or lcl_NC_055986.1_prot_XP_042403017.1_1

5. 1-deoxy-D-xylulose-5-phosphate_synthase, EC 2.2.1.7
   Pyruvate + H+, proton + Glyceraldehyde 3-phosphate => CO2, carbon dioxide + 1-Deoxy-D-xylulose_5-phosphate  (chloroplast)
   Genes: LOC121979243 or LOC121979370 or LOC121979372 or LOC121979373 or LOC121984002 or LOC121984003 or LOC121984004 or LOC121989456 or LOC121998401 or LOC122001545 or LOC122005842 or LOC122007928 or LOC122014226 or LOC122040603 or LOC122045132 or LOC122051277 or LOC122051838 or LOC122055809 or LOC122056369 or lcl_NC_055990.1_prot_XP_042468245.1_619 or lcl_NC_055990.1_prot_XP_042469072.1_1554 or lcl_NC_055991.1_prot_XP_042473380.1_841 or lcl_NC_055991.1_prot_XP_042474223.1_1811 or lcl_NC_055996.1_prot_XP_042399462.1_4975 or lcl_NC_055997.1_prot_XP_042409262.1_4912 or lcl_NC_055997.1_prot_XP_042409264.1_4913

6. 2-C-methyl-D-erythritol 4-phosphate cytidylyltransferase, EC 2.7.7.60
   Cytidine triphosphate + H+, proton + 2-C-Methyl-D-erythritol_4-phosphate <=> Diphosphate, Pyrophosphate + 4-Cytidine_5-diphospho-2-C-methyl-D-erythritol  (chloroplast)
   Genes: LOC121991584 or LOC122038957

7. CDP-ME_kinase, EC 2.7.1.148
   Adenosine 5-triphosphate + 4-Cytidine_5-diphospho-2-C-methyl-D-erythritol => Adenosine 5-diphosphate + H+, proton + 2-Phospho-4-cytidine_5-diphospho-2-C-methyl-D-erythritol  (chloroplast)
   Genes: LOC121988991 or LOC121988994 or LOC121997931

8. (E)-4-hydroxy-3-methylbut-2-enyl-diphosphate synthase, EC 1.17.7.1
   H+, proton + 2 Reduced ferredoxin + 2-C-Methyl-D-erythritol 2 4-cyclodiphosphate => H2O, water + 2 Oxidized ferredoxin + [PR0101] 1-Hydroxy-2-methyl-2-butenyl_4-diphosphate  (chloroplast)
   Genes: LOC122042752 or LOC122047260 or LOC122051563 or LOC122056090 or lcl_NC_055988.1_prot_XP_042458986.1_4045 or lcl_NC_055989.1_prot_XP_042464357.1_4089 or lcl_NC_055990.1_prot_XP_042468688.1_1088 or lcl_NC_055994.1_prot_XP_042391344.1_4365 or lcl_NC_055994.1_prot_XP_042391345.1_4366 or lcl_NC_055994.1_prot_XP_042391348.1_4367 or lcl_NC_055995.1_prot_XP_042396086.1_4428 or lcl_NC_055995.1_prot_XP_042396089.1_4429 or lcl_NC_055996.1_prot_XP_042399909.1_5479 or lcl_NC_055996.1_prot_XP_042399910.1_5480 or lcl_NC_055997.1_prot_XP_042409665.1_5378 or lcl_NC_055997.1_prot_XP_042409666.1_5379

9. 2-Phospho-4-(cytidine 5'-diphospho)-2-C-methyl-D-erythritol CMP-lyase (cyclizing), EC 4.6.1.12
   2-Phospho-4-cytidine_5-diphospho-2-C-methyl-D-erythritol => Cytidine 5-monophosphate + 2-C-Methyl-D-erythritol 2 4-cyclodiphosphate  (chloroplast)
   Genes: LOC121981314 or LOC121985184 or LOC122001894 or LOC122006168 or lcl_NC_055995.1_prot_XP_042394414.1_2544

Subsystem: MetaCyc:methylerythritol phosphate pathway II